Pathway: Arginine and proline metabolism - Natrarchaeobaculum sulfurireducens AArc1
KEGG pathway nan00330
Organism: Natrarchaeobaculum sulfurireducens AArc1 (Prokaryotes > Archaea > Methanobacteriota > Natrarchaeobaculum)
Derived from the reference map by orthology, which does not show that the pathway is active here.
Class: Metabolism > Amino acid metabolism

Proline biosynthesis, glutamate => proline (module M00015, complete in this genome)
(1) L-Glutamate => L-Glutamyl 5-phosphate. ATP + L-Glutamate <=> ADP + L-Glutamyl 5-phosphate (R00239, EC 2.7.2.11). Catalysed by glutamate 5-kinase: AArc1_3047.
(2) L-Glutamyl 5-phosphate => L-Glutamate 5-semialdehyde. L-Glutamate 5-semialdehyde + Orthophosphate + NADP+ <=> L-Glutamyl 5-phosphate + NADPH + H+ (R03313, EC 1.2.1.41). Catalysed by glutamate-5-semialdehyde dehydrogenase: AArc1_3046.
(3) L-Glutamate 5-semialdehyde <=> (S)-1-Pyrroline-5-carboxylate. L-Glutamate 5-semialdehyde <=> (S)-1-Pyrroline-5-carboxylate + H2O (R03314). Non-enzymatic.
(4) (S)-1-Pyrroline-5-carboxylate <=> L-Proline. L-Proline + NADP+ <=> (S)-1-Pyrroline-5-carboxylate + NADPH + H+ (R01251, EC 1.5.1.2). Catalysed by pyrroline-5-carboxylate reductase: AArc1_3048.

Proline metabolism (module M00972, partly present)
(1) L-Ornithine <=> L-Glutamate 5-semialdehyde. Reaction R00667. No gene is listed for this step.
(2) L-Glutamate 5-semialdehyde <=> (S)-1-Pyrroline-5-carboxylate. L-Glutamate 5-semialdehyde <=> (S)-1-Pyrroline-5-carboxylate + H2O (R03314). Non-enzymatic.
(3) (S)-1-Pyrroline-5-carboxylate <=> L-Proline. L-Proline + NAD+ <=> (S)-1-Pyrroline-5-carboxylate + NADH + H+ (R01248, EC 1.5.1.2). Catalysed by pyrroline-5-carboxylate reductase: AArc1_3048. Alternatively: Reaction R01251 (AArc1_3048), as in step 4 of module M00015.
(4) L-Proline => (S)-1-Pyrroline-5-carboxylate. L-Proline + Quinone <=> (S)-1-Pyrroline-5-carboxylate + Hydroquinone (R01253, EC 1.5.5.2). Catalysed by proline dehydrogenase: AArc1_2486.

Polyamine biosynthesis, arginine => agmatine => putrescine => spermidine (module M00133, partly present)
(1) L-Arginine => Agmatine. L-Arginine <=> Agmatine + CO2 (R00566, EC 4.1.1.19). Catalysed by arginine decarboxylase: AArc1_0471.
(2) Agmatine => Putrescine. Agmatine + H2O <=> Putrescine + Urea (R01157, EC 3.5.3.11). Catalysed by agmatinase: AArc1_0618.
(3) New starting compound: S-Adenosyl-L-methionine => S-Adenosylmethioninamine. Reaction R00178. No gene is listed for this step.
(4) S-Adenosylmethioninamine + Putrescine => Spermidine. Reaction R01920. No gene is listed for this step.

GABA biosynthesis, eukaryotes, putrescine => GABA (module M00135, partly present)
(1) Putrescine => N-Acetylputrescine. Reaction R01156. No gene is listed for this step.
(2) N-Acetylputrescine => N4-Acetylaminobutanal. N-Acetylputrescine + H2O + Oxygen <=> N4-Acetylaminobutanal + Ammonia + Hydrogen peroxide (R04025, EC 1.4.3.4). Catalysed by monoamine oxidase: AArc1_2603.
(3) N4-Acetylaminobutanal => 4-Acetamidobutanoate. N4-Acetylaminobutanal + NAD+ + H2O <=> 4-Acetamidobutanoate + NADH + H+ (R05050, EC 1.2.1.3). Catalysed by aldehyde dehydrogenase (NAD+): AArc1_2485.
(4) 4-Acetamidobutanoate => 4-Aminobutanoate. Reaction R01987. No gene is listed for this step.

Further reactions
L-Arginine => L-Ornithine. L-Arginine + H2O <=> L-Ornithine + Urea (R00551, EC 3.5.3.1). Catalysed by arginase: AArc1_1328.
N(omega)-Hydroxyarginine => Nitric oxide. 2 N(omega)-Hydroxyarginine + Reduced flavodoxin + 2 Oxygen <=> 2 L-Citrulline + 2 Nitric oxide + Oxidized flavodoxin + 2 H2O (R11713, EC 1.14.14.47). Catalysed by nitric-oxide synthase, bacterial: AArc1_0547.
4-Guanidinobutanamide => 4-Guanidinobutanoate. 4-Guanidinobutanamide + H2O <=> 4-Guanidinobutanoate + Ammonia (R03180, EC 3.5.1.4). Catalysed by amidase: AArc1_0617, AArc1_1832, AArc1_2872.
L-Arginine => N(omega)-Hydroxyarginine. 2 L-Arginine + 2 Reduced flavodoxin + 2 Oxygen <=> 2 N(omega)-Hydroxyarginine + 2 Oxidized flavodoxin + 2 H2O (R11712, EC 1.14.14.47). Catalysed by nitric-oxide synthase, bacterial: AArc1_0547.
4-Aminobutyraldehyde => 4-Aminobutanoate. 4-Aminobutyraldehyde + NADP+ + H2O <=> 4-Aminobutanoate + NADPH + H+ (R01986, EC 1.2.1.3). Catalysed by aldehyde dehydrogenase (NAD+): AArc1_2485.
4-Aminobutyraldehyde => 4-Aminobutanoate. 4-Aminobutyraldehyde + NAD+ + H2O <=> 4-Aminobutanoate + NADH + H+ (R02549, EC 1.2.1.3). Catalysed by aldehyde dehydrogenase (NAD+): AArc1_2485.
Creatinine <=> Creatine. Creatinine + H2O <=> Creatine (R01884, EC 3.5.2.10). Catalysed by creatinine amidohydrolase: AArc1_0153, AArc1_2301, AArc1_2836.
N-Methylhydantoin <=> N-Carbamoylsarcosine. ATP + N-Methylhydantoin + 2 H2O <=> ADP + Orthophosphate + N-Carbamoylsarcosine (R03187, EC 3.5.2.14). Catalysed by N-methylhydantoinase A: AArc1_1709, AArc1_2531; N-methylhydantoinase B: AArc1_1710, AArc1_1932, AArc1_2532.
L-1-Pyrroline-3-hydroxy-5-carboxylate => Hydroxyproline. Hydroxyproline + NAD+ <=> L-1-Pyrroline-3-hydroxy-5-carboxylate + NADH + H+ (R03291, EC 1.5.1.2). Catalysed by pyrroline-5-carboxylate reductase: AArc1_3048.
L-1-Pyrroline-3-hydroxy-5-carboxylate => Hydroxyproline. Hydroxyproline + NADP+ <=> L-1-Pyrroline-3-hydroxy-5-carboxylate + NADPH + H+ (R03293, EC 1.5.1.2). Catalysed by pyrroline-5-carboxylate reductase: AArc1_3048.
L-erythro-4-Hydroxyglutamate => (4R)-4-Hydroxy-2-oxoglutarate. L-erythro-4-Hydroxyglutamate + 2-Oxoglutarate <=> (4R)-4-Hydroxy-2-oxoglutarate + L-Glutamate (R05052, EC 2.6.1.1). Catalysed by aspartate aminotransferase: AArc1_1627, AArc1_2579, AArc1_3125.
L-Proline <=> D-Proline (R01255, EC 5.1.1.4). Catalysed by proline racemase: AArc1_5028, AArc1_5131.

Other genes on the map
AArc1_0834: hypothetical protein [K28013; EC 4.3.1.12]

Modules complete in this genome
Proline biosynthesis, glutamate => proline (M00015)
